Reactions with no subsystem in an organism or community that the file does not name
Subsystem of iSynCJ816_notyet (hongzhonglu/AlphaGEM), a genome-scale metabolic model of an organism or community that the file does not name. It holds 154 reactions and 208 genes.

reaction | equation | compartment | EC | gene rule | PMID
CRBNTD: H2CO3 dissociation | H+ + Bicarbonate <-> Carbonic acid | peroxisome/glyoxysome | - | - | -
GOPP: 5-amino-2-oxopentanoate peridoxase (decarboxylating) | 5-Guanidino-2-oxopentanoate + Hydrogen peroxide -> 4 Guanidinobutanoate C5H11N3O2 + CO2 + H2O | cytosol | - | - | -
TRPS3_1: Tryptophan synthase | C'-(3-Indolyl)-glycerol 3-phosphate -> Glyceraldehyde 3-phosphate + Indole | cytosol | - | trpB and trpA | -
TRPS2_1: Tryptophan synthase | Indole + L-Serine <-> H2O + L-Tryptophan | cytosol | - | trpB and trpA | -
DNAMTn3r: DNA (cytosine-5-)-methyltransferase | S-Adenosyl-L-methionine + DNA cytosine -> S-Adenosyl-L-homocysteine + DNA 5-methylcytosine + H+ | cytosol | - | SGL_RS13525 | -
CBMK4: Carbamate kinase | ATP C10H12N5O13P3 + CO2 + Ammonia -> ADP C10H12N5O10P2 + Carbamoyl phosphate + H+ | cytosol | - | arcC | -
NOR_syn_1: Ferredoxin-Nitrite Reductase | 6 Reduced ferredoxin + 7 H+ + Nitrite -> 6 Oxidized ferredoxin + 2 H2O + Ammonia | cytosol | - | SGL_RS14775 | -
PHYCBNORr: Phycocyanobilin oxidoreductase (ferredoxin) | Biliverdin cytosol + Reduced ferredoxin + H+ <-> Oxidized ferredoxin + (3Z)-Phycocyanobilin | cytosol | - | SGL_RS15810 | -
TDPGDH_2: DTDPglucose 4,6-dehydratase | DTDPglucose -> DTDP-4-oxo-6-deoxy-D-glucose + H2O | cytosol | - | SGL_RS09825 or rfbB | -
TDPDRE_1: DTDP-4-dehydrorhamnose 3,5-epimerase | DTDP-4-oxo-6-deoxy-D-glucose -> DTDP-4-dehydro-beta-L-rhamnose | cytosol | - | SGL_RS03555 or rfbC | -
TDPDRR_2: DTDP-4-dehydrorhamnose reductase | DTDP-4-dehydro-beta-L-rhamnose + H+ + NADPH -> DTDP-L-rhamnose + NADP+ | cytosol | - | rfbD | -
ARGDI_1: Arginine deiminase | L-Arginine + H2O -> L-Citrulline + H+ + Ammonia | cytosol | - | SGL_RS17085 | -
THRD_L_1: L-threonine deaminase | L-Threonine -> 2-Oxobutanoate + H+ + Ammonia | cytosol | - | ilvA | -
ACHBS2: 2-aceto-2-hydroxybutanoate synthase | 2-(alpha-Hydroxyethyl)thiamine diphosphate + 2-Oxobutanoate -> (S)-2-Aceto-2-hydroxybutanoate + H+ + Thiamine diphosphate | cytosol | - | ilvN and SGL_RS09150 and ilvB | -
ACLSa_1: Pyruvate acetaldehydetransferase (decarboxylating) | 2 H+ + Pyruvate + Thiamine diphosphate -> 2-(alpha-Hydroxyethyl)thiamine diphosphate + CO2 | cytosol | - | ilvN and SGL_RS09150 and ilvB | -
ACLSb_1: Acetolactate synthase | 2-(alpha-Hydroxyethyl)thiamine diphosphate + Pyruvate -> (S)-2-Acetolactate + H+ + Thiamine diphosphate | cytosol | - | ilvN and SGL_RS09150 and ilvB | -
ASNN_1: L-asparaginase | L-Asparagine + H2O -> L-Aspartate + H+ + Ammonia | cytosol | - | SGL_RS11775 or SGL_RS15655 | -
ASPO5_2: L-aspartate oxidase (deaminating; oxaloacetate) | L-Aspartate + H2O + O2 -> Hydrogen peroxide + H+ + Ammonia + Oxaloacetate | cytosol | - | nadB | -
ECHINH: B-carotene hydroxylase (3-hydroxy-echinone) | Echinenone + H+ + NADH + O2 -> 3-Hydroxyechinenone + H2O + NAD+ | cytosol | - | SGL_RS06460 | -
BCAROHX11: B-carotene hydroxylase | Beta-Carotene + H+ + NADH + O2 -> Beta-Cryptoxanthin + H2O + NAD+ | cytosol | - | SGL_RS06460 | -
BCAROHX21: B-carotene hydroxylase (zeaxanthin) | Beta-Cryptoxanthin + H+ + NADH + O2 -> H2O + NAD+ + Zeaxanthin | cytosol | - | SGL_RS06460 | -
HMBS_1: Hydroxymethylbilane synthase | H2O + 4 Porphobilinogen -> 4 H+ + Hydroxymethylbilane + 4 Ammonia | cytosol | - | SGL_RS07710 | -
PCHR: Protochlorophyllide reductase iron-sulfur ATP-binding protein | 2 ATP C10H12N5O13P3 + Reduced ferredoxin + 2 H2O + Protochlorophyllide -> 2 ADP C10H12N5O10P2 + Chlorophyllide a + Oxidized ferredoxin + H+ + 2 Phosphate | cytosol | - | SGL_RS17655 and bchN and SGL_RS13030 | -
CYSST: L-cysteine sulfurtransferase | L-Cysteine + Cysteine enzyme -> L-Alanine + Sulfocysteine enzyme | cytosol | - | SGL_RS02380 or sufS or SGL_RS13005 | -
HISTDa_1: Histidinol dehydrogenase | L-Histidinol + NAD+ -> 2 H+ + L-Histidinal + NADH | cytosol | - | SGL_RS03870 or hisD | -
HISTDb_1: Histidinal dehydrogenase | H2O + L-Histidinal + NAD+ -> H+ + L-Histidine + NADH | cytosol | - | SGL_RS03870 or hisD | -
MMHL: (R)-2-Methylmalate hydro-lyase (2-methylmaleate-forming) | 2-Methylmaleate + H2O -> (R)-2-Methylmalate | cytosol | - | leuD and leuC | -
PHOTON_E1: Photon split | Light -> Photons | thylakoid | - | - | -
PHOTON680: Photons of 680nm | Photons -> Photons with 680nm wavelength | thylakoid | - | - | -
PSIIa: Photosystem II | Photons with 680nm wavelength + PSII reaction center P680 + Internal bound plastoquinone of the Photosystem II -> Positive charged reaction centre of the Photosystem II + Internal bound semiquinone radical of the Photosystem II | thylakoid | - | SGL_RS11935 and SGL_RS11735 and psbD and SGL_RS08200 and psbU and SGL_RS02070 and SGL_RS09330 and SGL_RS10440 and psbB and psbD and psbA and SGL_RS01910 and psb27 and psb28 and SGL_RS04525 and SGL_RS12880 and SGL_RS14050 and Sml0003 and SGL_RS04440 and SGL_RS07800 and SGL_RS13125 and SGL_RS04535 and SGL_RS04540 and SGL_RS04545 and Smr0009 and psbH and psbE and SGL_RS02645 and SGL_RS02635 | -
PHOTON700: Photons of 700nm | Photons -> Photons with 700nm wavelength | thylakoid | - | - | -
FTR: Ferredoxin thioredoxin reductase | 2 Reduced ferredoxin + 2 H+ + Oxidized thioredoxin -> 2 Oxidized ferredoxin + Reduced thioredoxin | cytosol | 1.8.7.2 | SGL_RS14935 and SGL_RS14680 | -
RBPC_1: Ribulose-bisphosphate carboxylase | CO2 + H2O + D-Ribulose 1,5-bisphosphate -> 2 3-Phospho-D-glycerate + 2 H+ | peroxisome/glyoxysome | - | SGL_RS13415 and SGL_RS13425 | -
DES2_C16: Delta-9 desaturase | H+ + NADPH + O2 + Palmitoyl-ACP (n-C16:0ACP) -> 2 H2O + Hexadecenoyl-[acyl-carrier protein] + NADP+ | cytosol | - | SGL_RS15040 | -
DES2_9: Delta-9 desaturase | H+ + NADPH + O2 + Octadecanoyl-ACP (n-C18:0ACP) -> 2 H2O + NADP+ + Cis-octadec-9-enoyl-[acyl-carrier protein] (n-C18 1) | cytosol | - | SGL_RS15040 | -
DES2_12: Delta-12 desaturase | H+ + NADPH + O2 + Cis-octadec-9-enoyl-[acyl-carrier protein] (n-C18 1) -> 2 H2O + NADP+ + Linoleoyl-ACP (n-C18 2ACP) | cytosol | - | SGL_RS10130 | -
DES2_6B: Delta-6 desaturase | H+ + NADPH + O2 + Linoleoyl-ACP (n-C18 2ACP) -> 2 H2O + NADP+ + G-linolenoilACP | cytosol | - | SGL_RS11885 | -
DES2_15: Delta-15 desaturase | H+ + NADPH + O2 + Linoleoyl-ACP (n-C18 2ACP) -> 2 H2O + NADP+ + A-lineloyl-ACP (n-C18 3ACP) | cytosol | - | SGL_RS10825 | -
DES2_6: Delta-6 desaturase | H+ + NADPH + O2 + A-lineloyl-ACP (n-C18 3ACP) -> 2 H2O + NADP+ + OctadecatetraenoilACP | cytosol | - | SGL_RS11885 | -
AGPAT183_9_12_16: 1-octadec-enoyl-sn-glycerol 3-phosphate O-acyltransferase (n-C18 3) | 1-octadec-9-12-15-trienoyl-sn-glycerol 3-phosphate + Linoleoyl-ACP (n-C18 2ACP) -> Acyl carrier protein + 1,2-dioctadec-9-12-15-trienoyl-sn-glycerol 3-phosphate | cytosol | - | SGL_RS12400 | -
NAMPRT: Nicotinamide phosphoribosyltransferase | Nicotinate D-ribonucleotide + Diphosphate <-> H+ + Nicotinate + 5-Phospho-alpha-D-ribose 1-diphosphate | cytosol | - | SGL_RS16035 | -
SPMSy: Spermine synthase | S-Adenosylmethioninamine + Spermidine -> 5-Methylthioadenosine + H+ + Spermine | cytosol | - | - | -
PPTGS_Syn_1: Peptidoglycan subunit synthesis Synechocystis sp. PCC6803 | Undecaprenyl-diphospho-N-acetylmuramoyl-(N-acetylglucosamine)-L-ala-D-glu-meso-2,6-diaminopimeloyl-D-ala-D-ala -> Peptidoglycan + H+ + Undecaprenyl diphosphate | cytosol | - | SGL_RS04790 or SGL_RS05320 | -
ACONTa_1: Aconitase I | Citrate <-> Cis-Aconitate + H2O | cytosol | - | acnB | -
ACONTb_1: Aconitase II | Cis-Aconitate + H2O <-> Isocitrate | cytosol | - | acnB | -
DCTPD_1: DCTP deaminase | DCTP C9H12N3O13P3 + H2O -> DUTP C9H11N2O14P3 + Ammonia | cytosol | - | SGL_RS10020 | -
AIRCra: Phosphoribosylaminoimidazole carboxylase | 5-amino-1-(5-phospho-D-ribosyl)imidazole + ATP C10H12N5O13P3 + CO2 + H2O <-> 5-Carboxyamino-1-(5-phospho-D-ribosyl)imidazole + ADP C10H12N5O10P2 + 2 H+ + Phosphate | cytosol | - | purK | -
AIRCrb: Phosphoribosylaminoimidazole carboxymutase | 5-Carboxyamino-1-(5-phospho-D-ribosyl)imidazole <-> 5-amino-1-(5-phospho-D-ribosyl)imidazole-4-carboxylate | cytosol | - | purE | -
PQBS1: Plastoquinone biosynthesis 1 | 3-Nonaprenyl-4-hydroxybenzoate -> 2-Methyl-6-solanyl-1,4-benzoquinol + H2O | cytosol | - | SGL_RS03420 or SGL_RS02795 or SGL_RS03280 | -
PQBS2: Plastoquinone biosynthesis 2 | 2-Methyl-6-solanyl-1,4-benzoquinol + S-Adenosyl-L-methionine -> S-Adenosyl-L-homocysteine + H+ + Plastoquinone | cytosol | - | SGL_RS11800 | -
DAMPPH: 2'-Deoxyadenosine 5'-monophosphate phosphohydrolase | DAMP C10H12N5O6P + H2O <-> Deoxyadenosine + Phosphate | cytosol | - | surE or surE | -
NPHSa: Naphthoate synthase a | H+ + O-Succinylbenzoyl-CoA -> 1,4-Dihydroxy-2-naphthoyl-CoA + H2O | cytosol | - | menB | -
NPHSb: Naphthoate synthase b | 1,4-Dihydroxy-2-naphthoyl-CoA + H2O -> CoA + 1,4-Dihydroxy-2-naphthoate + H+ | cytosol | - | SGL_RS14660 | -
DHNAPHT1: 1,4-dihydroxy-2-naphthoate phytyltransferase | 1,4-Dihydroxy-2-naphthoate + H+ + Phytyl diphosphate -> CO2 + Demethylphylloquinone + Diphosphate | cytosol | - | menA | -
PDX5PSa: Pyrodoxine-5-phosphate synthase a | NAD+ + O-Phospho-4-hydroxy-L-threonine -> 2-Amino-3-oxo-4-phosphonooxybutyrate + H+ + NADH | cytosol | - | SGL_RS16360 | -
PDX5PSb: Pyrodoxine-5-phosphate synthase b | 2-Amino-3-oxo-4-phosphonooxybutyrate + H+ -> 3-Amino-2-oxopropyl phosphate + CO2 | cytosol | - | - | -
PDX5PSc: Pyrodoxine-5-phosphate synthase c | 3-Amino-2-oxopropyl phosphate + 1-deoxy-D-xylulose 5-phosphate <-> 2 H2O + H+ + Pyridoxine 5'-phosphate + Phosphate | cytosol | - | SGL_RS02965 | -
DHPPDA_2: Diaminohydroxyphosphoribosylaminopyrimidine deaminase | 2 5 Diamino 6 hydroxy 4 5 phosphoribosylamino pyrimidine C9H14N5O8P + H2O -> 5-Amino-6-(5'-phosphoribosylamino)uracil + H+ + Ammonia | cytosol | - | ribD | -
APTRS: Acetyl-putrecine synthase | Acetyl-CoA + Putrescine -> N-Acetylputrescine + CoA + H+ | cytosol | - | Sll7050 | -
DMBZS1: 5,6-dimethylbenzimidazole synthase (NADH) | Reduced FMN + H+ + NADH + O2 -> Dimethylbenzimidazole + D-Erythrose 4-phosphate + H2O + NAD+ | cytosol | - | SGL_RS08770 or SGL_RS13365 | -
E4POR1: D-erythrose 4-phosphate oxidoreductase (NAD) | D-Erythrose 4-phosphate + H2O + NAD+ -> 4-Phospho-D-erythronate + 2 H+ + NADH | cytosol | - | - | -
4PEOR: 4-phospho-D-erythronate 2-oxidoreductase (NAD) | 4-Phospho-D-erythronate + NAD+ -> 2-Oxo-3-hydroxy-4-phosphobutanoate + H+ + NADH | cytosol | - | - | -
PHTHAT: O-Phospho-4-hydroxy-L-threonine aminotransferase | 2-Oxoglutarate + O-Phospho-4-hydroxy-L-threonine <-> 2-Oxo-3-hydroxy-4-phosphobutanoate + L-Glutamate | cytosol | - | - | -
GLNS_1: Glutamine synthetase | ATP C10H12N5O13P3 + L-Glutamate + Ammonia -> ADP C10H12N5O10P2 + L-Glutamine + Phosphate | cytosol | - | SGL_RS11925 or glnA | -
GLUN_1: Glutaminase | L-Glutamine + H2O -> L-Glutamate + H+ + Ammonia | cytosol | - | SGL_RS09060 | -
GLUDy_1: Glutamate dehydrogenase (NADP) | L-Glutamate + H2O + NADP+ <-> 2-Oxoglutarate + 2 H+ + NADPH + Ammonia | cytosol | - | SGL_RS16330 | -
PSTA: Phosphoserine aminotransferase | 3-Phosphohydroxypyruvate + L-Glutamate <-> 2-Oxoglutarate + O-Phospho-L-serine | cytosol | - | SGL_RS11200 | -
DCPLD1: Saccharopine dehydrogenase (NAD) | N6-(L-1,3-Dicarboxypropyl)-L-lysine + H2O + NAD+ <-> 2-Oxoglutarate + H+ + L-Lysine + NADH | cytosol | - | SGL_RS13805 | -
PSP_1: O-phospho-L-serine phosphohydrolase | H2O + O-Phospho-L-serine -> 2 H+ + Phosphate + L-Serine | cytosol | - | SGL_RS02245 | -
NPRT: Nicotinate-nucleotide phospho-D-ribosyltransferase | Dimethylbenzimidazole + Nicotinate D-ribonucleotide -> H+ + Nicotinate + N1-(5-Phospho-alpha-D-ribosyl)-5,6-dimethylbenzimidazole | cytosol | - | SGL_RS04185 | -
RPDMBZIP: N1-(alpha-D-ribosyl)-5,6-dimethylbenzimidazole phosphatase | H2O + N1-(5-Phospho-alpha-D-ribosyl)-5,6-dimethylbenzimidazole -> Phosphate + N1-(alpha-D-ribosyl)-5,6-dimethylbenzimidazole | cytosol | - | SGL_RS02245 | -
AMID3_1: Amidase | H2O + Indole 3 acetamide C10H10N2O -> H+ + Indole 3 acetate C10H8NO2 + Ammonia | cytosol | - | SGL_RS15160 | -
AMID_2: Amidase | 4 Guanidinobutanamide C5H13N4O + H2O -> 4 Guanidinobutanoate C5H11N3O2 + H+ + Ammonia | cytosol | - | SGL_RS15160 | -
PHBS_syn_1: PHB synthetase | (R)-3-Hydroxybutyryl-CoA <-> CoA + Poly-beta-hydroxybutyrate | cytosol | - | phaE and phaC | -
UAG2EMA_1: UDP-N-acetyl-D-glucosamine 2-epimerase (Hydrolysis) | UDP-N-acetyl-D-glucosamine <-> UDP-N-acetyl-D-mannosamine | cytosol | - | SGL_RS15665 | -
CSND_1: Cytosine deaminase | Cytosine + H2O -> Ammonia + Uracil | cytosol | - | SGL_RS06770 | -
MECDPDH3_syn: 2C-methyl-D-erythritol 2,4 cyclodiphosphate dehydratase (FRDX) | 2-C-methyl-D-erythritol 2,4-cyclodiphosphate + 2 Reduced ferredoxin + H+ -> 2 Oxidized ferredoxin + 1-hydroxy-2-methyl-2-(E)-butenyl 4-diphosphate + H2O | cytosol | - | SGL_RS07775 | -
RBCh_2: Ribulose-1,5-bisphosphate carboxylase/oxygenase | O2 + D-Ribulose 1,5-bisphosphate -> 2-Phosphoglycolate + 3-Phospho-D-glycerate + 2 H+ | peroxisome/glyoxysome | - | SGL_RS13415 and SGL_RS13425 | -
ATPADT: ATP adenylyltransferase | 2 ADP C10H12N5O10P2 <-> P1,P4-Bis(5''-adenosyl)tetraphosphate + Phosphate | cytosol | - | SGL_RS16680 | -
GRDPTT7: Geranyl-diphosphate transtransferase (adding 7 isopentenyl units) | Geranyl diphosphate + H+ + 7 Isopentenyl diphosphate -> All-trans-Nonaprenyl diphosphate + 7 Diphosphate | cytosol | - | sds | -
GDH2: Glucose 1-dehydrogenase (NADPH) | D-Glucose + NADP+ <-> D-Glucono-1,5-lactone + H+ + NADPH | cytosol | - | SGL_RS07840 | -
ARSNR: Arsanate reductase | Arsenate ion + Glutaredoxin <-> Arsenite + Glutaredoxin disulfide + 2 H+ | cytosol | - | Sll5104 and arsC | -
GRDPTT5: Geranyl-diphosphate:isopentenyl-diphosphate transtransferase (adding 5 isopentenyl units) | Geranylgeranyl diphosphate C20H33O7P2 + H+ + 5 Isopentenyl diphosphate -> All-trans-Nonaprenyl diphosphate + 5 Diphosphate | cytosol | - | sds | -
SULFT: Sulfurtransferase (thiosulfate) | Cyanide ion + Thiosulfate <-> Sulfite + Thiocyanate | cytosol | - | SGL_RS18145 | -
MPPST: Sulfurtransferase (mercaptopyruvate) | Hydrogen cyanide + Mercaptopyruvate <-> H+ + Pyruvate + Thiocyanate | cytosol | - | SGL_RS18145 | -
MMS: Methylmalate synthase | Acetyl-CoA + H2O + Pyruvate -> (R)-2-Methylmalate + CoA + H+ | cytosol | - | SGL_RS11140 or SGL_RS12850 | -
ALAD_L2: L-alanine dehydrogenase | 2 H+ + NADH + Ammonia + Pyruvate -> L-Alanine + H2O + NAD+ | cytosol | - | ald | -
PALMCL: Palmitate CoA ligase | ATP C10H12N5O13P3 + CoA + H+ + Hexadecanoic acid -> AMP C10H12N5O7P + Palmitoyl-CoA + Diphosphate | cytosol | - | SGL_RS04190 | -
AMPD2: AMP deaminase | AMP C10H12N5O7P + H2O -> IMP C10H11N4O8P + Ammonia | cytosol | - | SGL_RS13900 | -
PROVITS: Provitamin D3 synthase | Cholesterol + NAD+ <-> H+ + NADH + 7-Dehydrocholesterol; Provitamin D3 | cytosol | - | SGL_RS03355 | -
AHMMPS2: Phosphomethylpyrimidine synthase | 5-amino-1-(5-phospho-D-ribosyl)imidazole + S-Adenosyl-L-methionine -> 4-Amino-2-methyl-5-phosphomethylpyrimidine + Carbon monoxide + 5'-Deoxyadenosine + Formate + H+ + L-Methionine | cytosol | - | thiC | -
AHMMPDPT: 4-amino-5-hydroxymethyl-2-methylpyrimidine 5-phosphotransferase (ATP) | 4-Amino-2-methyl-5-phosphomethylpyrimidine + ATP C10H12N5O13P3 -> 2-Methyl-4-amino-5-hydroxymethylpyrimidine diphosphate + ADP C10H12N5O10P2 + H+ | cytosol | - | - | -
ETAK: Ethanolamine kinase | ATP C10H12N5O13P3 + Ethanolamine <-> ADP C10H12N5O10P2 + Ethanolamine phosphate C2H7NO4P + H+ | cytosol | - | SGL_RS13855 | -
DHPTNR2: Dihydropteridine reductase (NADPH) | 7,8-Dihydrobiopterin + 2 H+ + NADPH <-> NADH + Tetrahydrobiopterin | cytosol | - | SGL_RS04815 | -
THZPSN2: Thiazole phosphate synthesis | S-Adenosyl-L-methionine + ATP C10H12N5O13P3 + L-Cysteine + 1-deoxy-D-xylulose 5-phosphate + NADPH + L-Tyrosine -> 4-Methyl-5-(2-phosphoethyl)-thiazole + L-Alanine + AMP C10H12N5O7P + CO2 + 4-Cresol + 5'-Deoxyadenosine + 2 H2O + H+ + L-Methionine + NADP+ + Diphosphate | cytosol | - | thiS and thiO | -
IACAH: 3-Indoleacetonitrile aminohydrolase | H2O + 3-Indoleacetonitrile -> H+ + Indole 3 acetate C10H8NO2 + Ammonia | cytosol | - | SGL_RS16150 | -
MALTHG: Maltohexose glycosidase | H2O + Maltohexaose -> D-Glucose + Maltopentose | cytosol | - | SGL_RS08250 | -
TRNAUMT: Transfer RNA uracil54 5-methyltransferase | S-Adenosyl-L-methionine + TRNA containing uridine at position 54 -> S-Adenosyl-L-homocysteine + H+ + TRNA containing ribothymidine at position 54 | cytosol | - | truB | -
MTHFtURAMT: Methylenetetrahydrofolate---tRNA-(uracil54-C5)-methyltransferase (FADH2-oxidizing) | FADH2 + 5,10-Methylenetetrahydrofolate + TRNA containing uridine at position 54 <-> FAD + 5,6,7,8-Tetrahydrofolate + TRNA containing ribothymidine at position 54 | cytosol | - | trmFO | -
GLYCLb: Glycine Cleavage System | S-Aminomethyldihydrolipoylprotein + 5,6,7,8-Tetrahydrofolate -> Dihydrolipolprotein + 5,10-Methylenetetrahydrofolate + Ammonia | cytosol | - | gcvT | -
GLYCLc: Glycine Cleavage System | Dihydrolipolprotein + NAD+ <-> H+ + Lipoylprotein + NADH | cytosol | - | gcvT | -
GLYCLa: Glycine Cleavage System | Glycine + H+ + Lipoylprotein -> CO2 + S-Aminomethyldihydrolipoylprotein | cytosol | - | gcvP and gcvH | -
4HTHBPNDH: 4a-hydroxytetrahydrobiopterin dehydratase | 4a-Hydroxytetrahydrobiopterin <-> Dihydrobiopterin + H2O | cytosol | - | SGL_RS08415 | -
PHEOR: L-phenylalanine oxidoreductase (decarboxylating) | O2 + L-Phenylalanine -> CO2 + H2O + 2 Phenylacetamide C8H9NO | cytosol | - | - | -
AMID2_1: Amidase | H2O + 2 Phenylacetamide C8H9NO -> H+ + Ammonia + Phenylacetic acid | cytosol | - | SGL_RS15160 | -
PACL: Phenylacetate---CoA ligase | ATP C10H12N5O13P3 + CoA + Phenylacetic acid -> AMP C10H12N5O7P + H+ + Phenylacetyl-CoA + Diphosphate | cytosol | - | Sll8012 | -
PHACA: Phenylacetate 2-hydroxylase | H2O + Phenylacetic acid -> 2-Hydroxyphenylacetate + H+ | cytosol | - | - | -
HPHACA: 2--hydroxyphenylacetate hydroxylase | 2-Hydroxyphenylacetate + H+ + NADH + O2 -> H2O + Homogentisate C8H7O4 + NAD+ | cytosol | - | - | -
DNADRAIN: Dna sink transport reaction | -> | several | - | - | -
ANSN: Anthranilate synthase (NH3) | Chorismate + Ammonia -> Anthranilate + H2O + Pyruvate | cytosol | - | SGL_RS13880 and trpE | -
HCO3E1: HCO3 equilibration reaction | CO2 + H2O <-> | peroxisome/glyoxysome | - | SGL_RS13835 or SGL_RS10110 | -
UREA_1: Urease | H2O + Urea CH4N2O -> CO2 + 2 Ammonia | cytosol | - | ureA and ureB and ureC and SGL_RS04405 and ureE and SGL_RS05890 and ureG | -
SOR: Superoxide oxidoreductase | 2 H+ + 2 O2 -> Hydrogen peroxide | cytosol | - | SGL_RS09370 | -
MMHTASE: 2-methylmaleate hydratase | 2-Methylmaleate + H2O <-> D-erythro-3-Methylmalate | cytosol | - | leuD and leuC | -
MM3OR1: 3-methylmalate oxidoreductase (NAD) | D-erythro-3-Methylmalate + NAD+ -> 2-Oxobutanoate + CO2 + NADH | cytosol | - | leuB | -
12MGDG160: UDPglucose:1,2-diacylglycerol 3-beta-D-glucosyltransferase (n-C16 0) | 1,2-Diacyl-sn-glycerol (dihexadecanoyl, n-C16:0) + UDPglucose -> 3-D-glucosyl-1,2-Diacylglycerol (n-C16) + H+ + UDP C9H11N2O12P2 | cytosol | - | SGL_RS10570 | -
MGDGE160: 1,2-diacylglycerol 3-beta-D-glucose epimerase(n-C16 0) | 3-D-glucosyl-1,2-Diacylglycerol (n-C16) <-> 1,2-Diacyl-3-beta-D-galactosyl-sn-glycerol (n-C16) | cytosol | - | - | -
AALACPTD: D-alanyl-D-alanine carboxypeptidase | 2 H2O + Undecaprenyl-diphospho-N-acetylmuramoyl-(N-acetylglucosamine)-L-ala-D-glu-meso-2,6-diaminopimeloyl-D-ala-D-ala -> 2 D-Alanine + 2 Crosslinked peptideglycan | cytosol | - | SGL_RS16185 and dacB and dacB and SGL_RS12260 and SGL_RS04790 and murJ and SGL_RS10890 | -
T6PGD: Trehalose-6-phosphate glycosidase | Phosphate + Alpha,alpha'-Trehalose 6-phosphate -> Beta D Glucose 1 phosphate C6H11O9P + D-Glucose 6-phosphate | cytosol | - | SGL_RS06365 | -
CBFCud: Cytochrome b6/f complex | Plastosemiquinone located at the stromal side of the Cytochrome-b6/f complex -> Plastoquinone | thylakoid | - | SGL_RS05875 and SGL_RS07315 and SGL_RS13200 and SGL_RS10620 and SGL_RS07320 and SGL_RS18155 and SGL_RS13205 and SGL_RS13610 and petG and Ssl3803 and SGL_RS16365 and Sml0004 and SGL_RS05245 and SGL_RS05250 and SGL_RS05240 and SGL_RS05235 and SGL_RS05230 and SGL_RS07605 and SGL_RS17600 and SGL_RS04660 and SGL_RS08580 and apcB and SGL_RS08590 and SGL_RS03465 and SGL_RS12650 and apcB | -
NDH1_3u_1: Active co2 transporter facilitator (thylakoid) | CO2 [periplasm] + H2O [cytosol] + 4 H+ [cytosol] + NADPH [cytosol] + Plastoquinone [thylakoid] -> 4 H+ [lysosome] + Bicarbonate [cytosol] + NADP+ [cytosol] + Plastoquinol [thylakoid] | several | - | Sll8031 and SGL_RS06280 and hoxE and SGL_RS09755 and hoxU and SGL_RS10735 and SGL_RS06295 and ndhI and SGL_RS16590 and SGL_RS09885 and SGL_RS15190 and SGL_RS02610 and SGL_RS06290 and SGL_RS06285 and SGL_RS16985 and SGL_RS17000 and SGL_RS03225 and SGL_RS12625 and SGL_RS16990 and SGL_RS16595 and SGL_RS10725 and SGL_RS08920 and SGL_RS10730 and SGL_RS11490 and SGL_RS09990 and SGL_RS05355 and SGL_RS05365 and Ssl0352 and SGL_RS03305 | -
CYNTAH_1: Cyanate aminohydrolase | Cyanate + 2 H+ + Bicarbonate -> 2 CO2 + Ammonia | cytosol | - | cynS | -
CBFCpd: Cytochrome b6/f complex periplasm | Plastosemiquinone located at the stromal side of the Cytochrome-b6/f complex -> Plastoquinone | cytochrome complex | - | SGL_RS05875 and SGL_RS07315 and SGL_RS13200 and SGL_RS10620 and SGL_RS07320 and SGL_RS18155 and SGL_RS13205 and SGL_RS13610 and petG and Ssl3803 and SGL_RS16365 and Sml0004 and SGL_RS05245 and SGL_RS05250 and SGL_RS05240 and SGL_RS05235 and SGL_RS05230 and SGL_RS07605 and SGL_RS17600 and SGL_RS04660 and SGL_RS08580 and apcB and SGL_RS08590 and SGL_RS03465 and SGL_RS12650 and apcB | -
NDH1_4pp_1: Active co2 transporter facilitator (periplasm) | CO2 [periplasm] + H2O [cytosol] + 4 H+ [cytosol] + NADPH [cytosol] + Plastoquinone [cytochrome complex] -> 4 H+ [periplasm] + Bicarbonate [cytosol] + NADP+ [cytosol] + Plastoquinol [cytochrome complex] | several | - | Sll8031 and SGL_RS06280 and hoxE and SGL_RS09755 and hoxU and SGL_RS10735 and SGL_RS06295 and ndhI and SGL_RS16590 and SGL_RS09885 and SGL_RS15190 and SGL_RS02610 and SGL_RS06290 and SGL_RS06285 and SGL_RS16985 and SGL_RS17000 and SGL_RS03225 and SGL_RS12625 and SGL_RS16990 and SGL_RS16595 and SGL_RS10725 and SGL_RS08920 and SGL_RS10730 and SGL_RS11490 and SGL_RS09990 and SGL_RS05355 and SGL_RS05365 and Ssl0352 and SGL_RS03305 | -
AMYLS: Amylose synthase | ADPglucose C16H23N5O15P2 -> ADP C10H12N5O10P2 + Amylose + H+ | cytosol | - | glgA or glgA | -
MPOMOR2_1: magnesium-protoporphyrin-IX 13-monomethyl ester,NADPH | H2O + NADP+ + 13(1)-Oxo-magnesium-protoporphyrin IX 13-monomethyl ester -> Divinylprotochlorophyllide + H+ + NADPH | cytosol | - | bchE | -
MGDGE161: 1,2-diacylglycerol 3-beta-D-glucose epimerase(n-C16 1) | 3-D-glucosyl-1,2-Diacylglycerol (n-C16 1) <-> 1,2-Diacyl-3-beta-D-galactosyl-sn-glycerol (n-C16 1) | cytosol | - | - | -
MGT161: 3-beta-D-Galactosyl-1,2-diacylglycerol mono-beta-D-galactosyldiacyl glycerol beta-D-galactosyltransferase (n-C16 1) | 2 1,2-Diacyl-3-beta-D-galactosyl-sn-glycerol (n-C16 1) -> 1,2-Diacyl-sn-glycerol (dihexadec-9-enoyl, n-C16:1) + Digalactosyl-diacylglycerol(n-C16 1) | cytosol | - | SGL_RS09310 | -
12MGDG161: UDPglucose:1,2-diacylglycerol 3-beta-D-glucosyltransferase (n-C16 1) | 1,2-Diacyl-sn-glycerol (dihexadec-9-enoyl, n-C16:1) + UDPglucose -> 3-D-glucosyl-1,2-Diacylglycerol (n-C16 1) + H+ + UDP C9H11N2O12P2 | cytosol | - | SGL_RS10570 | -
MGDGE180: 1,2-diacylglycerol 3-beta-D-glucose epimerase(n-C18 0) | 3-D-glucosyl-1,2-Diacylglycerol (n-C18 0) <-> 1,2-Diacyl-3-beta-D-galactosyl-sn-glycerol (n-C18 0) | cytosol | - | - | -
MGT180: 3-beta-D-Galactosyl-1,2-diacylglycerol mono-beta-D-galactosyldiacyl glycerol beta-D-galactosyltransferase (n-C18 0) | 2 1,2-Diacyl-3-beta-D-galactosyl-sn-glycerol (n-C18 0) -> 1,2-Diacyl-sn-glycerol (dioctadecanoyl, n-C18:0) + Digalactosyl-diacylglycerol(n-C18 0) | cytosol | - | SGL_RS09310 | -
12MGDG180: UDPglucose:1,2-diacylglycerol 3-beta-D-glucosyltransferase (n-C18 0) | 1,2-Diacyl-sn-glycerol (dioctadecanoyl, n-C18:0) + UDPglucose -> 3-D-glucosyl-1,2-Diacylglycerol (n-C18 0) + H+ + UDP C9H11N2O12P2 | cytosol | - | SGL_RS10570 | -
MGDGE181: 1,2-diacylglycerol 3-beta-D-glucose epimerase(n-C18 1) | 3-D-glucosyl-1,2-Diacylglycerol (n-C18 1) <-> 1,2-Diacyl-3-beta-D-galactosyl-sn-glycerol (n-C18 1) | cytosol | - | - | -
MGT181: 3-beta-D-Galactosyl-1,2-diacylglycerol mono-beta-D-galactosyldiacyl glycerol beta-D-galactosyltransferase (n-C18 1) | 2 1,2-Diacyl-3-beta-D-galactosyl-sn-glycerol (n-C18 1) -> 1,2-Diacyl-sn-glycerol (dioctadec-11-enoyl, n-C18:1) + Digalactosyl-diacylglycerol(n-C18 1) | cytosol | - | SGL_RS09310 | -
12MGDG181: UDPglucose:1,2-diacylglycerol 3-beta-D-glucosyltransferase (n-C18 1) | 1,2-Diacyl-sn-glycerol (dioctadec-11-enoyl, n-C18:1) + UDPglucose -> 3-D-glucosyl-1,2-Diacylglycerol (n-C18 1) + H+ + UDP C9H11N2O12P2 | cytosol | - | SGL_RS10570 | -
MGDGE181_9: 1,2-diacylglycerol 3-beta-D-glucose epimerase(n-C18 1) | 3-D-glucosyl-1,2-Diacylglycerol (n-C18 1) <-> 1,2-Diacyl-3-beta-D-galactosyl-sn-glycerol (n-C18 1) | cytosol | - | - | -
MGT181_9: 3-beta-D-Galactosyl-1,2-diacylglycerol mono-beta-D-galactosyldiacyl glycerol beta-D-galactosyltransferase (n-C18 1) | 2 1,2-Diacyl-3-beta-D-galactosyl-sn-glycerol (n-C18 1) -> 1,2-Diacyl-sn-glycerol (dioctadec-9-enoyl, n-C18 1) + Digalactosyl-diacylglycerol(n-C18 1) | cytosol | - | SGL_RS09310 | -
12MGDG181_9: UDPglucose:1,2-diacylglycerol 3-beta-D-glucosyltransferase (n-C18 1) | 1,2-Diacyl-sn-glycerol (dioctadec-9-enoyl, n-C18 1) + UDPglucose -> 3-D-glucosyl-1,2-Diacylglycerol (n-C18 1) + H+ + UDP C9H11N2O12P2 | cytosol | - | SGL_RS10570 | -
MGDGE182_9_12: 1,2-diacylglycerol 3-beta-D-glucose epimerase(n-C18 2) | 3-D-glucosyl-1,2-Diacylglycerol (n-C18 2) <-> 1,2-Diacyl-3-beta-D-galactosyl-sn-glycerol (n-C18 2) | cytosol | - | - | -
MGT182_9_12: 3-beta-D-Galactosyl-1,2-diacylglycerol mono-beta-D-galactosyldiacyl glycerol beta-D-galactosyltransferase (n-C18 2) | 2 1,2-Diacyl-3-beta-D-galactosyl-sn-glycerol (n-C18 2) -> 1,2-Diacyl-sn-glycerol (dioctadec-9-12-dienoyl, n-C18 2) + Digalactosyl-diacylglycerol(n-C18 2) | cytosol | - | SGL_RS09310 | -
12MGDG182_9_12: UDPglucose:1,2-diacylglycerol 3-beta-D-glucosyltransferase (n-C18 2) | 1,2-Diacyl-sn-glycerol (dioctadec-9-12-dienoyl, n-C18 2) + UDPglucose -> 3-D-glucosyl-1,2-Diacylglycerol (n-C18 2) + H+ + UDP C9H11N2O12P2 | cytosol | - | SGL_RS10570 | -
MGDGE183_6_9_12: 1,2-diacylglycerol 3-beta-D-glucose epimerase(n-C18 3) | 3-D-glucosyl-1,2-Diacylglycerol (n-C18 3) <-> 1,2-Diacyl-3-beta-D-galactosyl-sn-glycerol (n-C18 3) | cytosol | - | - | -
MGT183_6_9_12: 3-beta-D-Galactosyl-1,2-diacylglycerol mono-beta-D-galactosyldiacyl glycerol beta-D-galactosyltransferase (n-C18 3) | 2 1,2-Diacyl-3-beta-D-galactosyl-sn-glycerol (n-C18 3) -> 1,2-Diacyl-sn-glycerol (dioctadec-6-9-12-trienoyl, n-C18 3) + Digalactosyl-diacylglycerol(n-C18 3) | cytosol | - | SGL_RS09310 | -
12MGDG183_6_9_12: UDPglucose:1,2-diacylglycerol 3-beta-D-glucosyltransferase (n-C18 3) | 1,2-Diacyl-sn-glycerol (dioctadec-6-9-12-trienoyl, n-C18 3) + UDPglucose -> 3-D-glucosyl-1,2-Diacylglycerol (n-C18 3) + H+ + UDP C9H11N2O12P2 | cytosol | - | SGL_RS10570 | -
MGDGE183_9_12_15: 1,2-diacylglycerol 3-beta-D-glucose epimerase(n-C18 3) | 3-D-glucosyl-1,2-Diacylglycerol (n-C18 3) <-> 1,2-Diacyl-3-beta-D-galactosyl-sn-glycerol (n-C18 3) | cytosol | - | - | -
MGT183_9_12_15: 3-beta-D-Galactosyl-1,2-diacylglycerol mono-beta-D-galactosyldiacyl glycerol beta-D-galactosyltransferase (n-C18 3) | 2 1,2-Diacyl-3-beta-D-galactosyl-sn-glycerol (n-C18 3) -> 1,2-Diacyl-sn-glycerol (dioctadec-9-12-15-trienoyl, n-C18 3) + Digalactosyl-diacylglycerol(n-C18 3) | cytosol | - | SGL_RS09310 | -
12MGDG183_9_12_15: UDPglucose:1,2-diacylglycerol 3-beta-D-glucosyltransferase (n-C18 3) | 1,2-Diacyl-sn-glycerol (dioctadec-9-12-15-trienoyl, n-C18 3) + UDPglucose -> 3-D-glucosyl-1,2-Diacylglycerol (n-C18 3) + H+ + UDP C9H11N2O12P2 | cytosol | - | SGL_RS10570 | -
MGDGE184_6_9_12_15: 1,2-diacylglycerol 3-beta-D-glucose epimerase(n-C18 4) | 3-D-glucosyl-1,2-Diacylglycerol (n-C18 4) <-> 1,2-Diacyl-3-beta-D-galactosyl-sn-glycerol (n-C18 4) | cytosol | - | - | -
MGT184_6_9_12_15: 3-beta-D-Galactosyl-1,2-diacylglycerol mono-beta-D-galactosyldiacyl glycerol beta-D-galactosyltransferase (n-C18 4) | 2 1,2-Diacyl-3-beta-D-galactosyl-sn-glycerol (n-C18 4) -> 1,2-Diacyl-sn-glycerol (dioctadec-6-9-12-15-tetraenoyl, n-C18 4) + Digalactosyl-diacylglycerol(n-C18 4) | cytosol | - | SGL_RS09310 | -
12MGDG184_6_9_12_15: UDPglucose:1,2-diacylglycerol 3-beta-D-glucosyltransferase (n-C18 4) | 1,2-Diacyl-sn-glycerol (dioctadec-6-9-12-15-tetraenoyl, n-C18 4) + UDPglucose -> 3-D-glucosyl-1,2-Diacylglycerol (n-C18 4) + H+ + UDP C9H11N2O12P2 | cytosol | - | SGL_RS10570 | -
GOX: Glycine oxidase | Glycine + H2O + O2 -> Glyoxylate + Hydrogen peroxide + H+ + Ammonia | cytosol | - | thiO | -
GOR1: Glycine oxidoreductase (NADH) | Glyoxylate + 2 H+ + NADH + Ammonia -> Glycine + H2O + NAD+ | cytosol | - | ald | -
CTPS1_2: CTP synthase (NH3) | ATP C10H12N5O13P3 + Ammonia + UTP C9H11N2O15P3 -> ADP C10H12N5O10P2 + CTP C9H12N3O14P3 + H+ + Phosphate | cytosol | - | pyrG | -
DCTPD2_1: DCTP deaminase | CTP C9H12N3O14P3 + H2O -> Ammonia + UTP C9H11N2O15P3 | cytosol | - | SGL_RS10020 | -